EMBL GEMs Anaerobacillus macyae DSM 16346, a genome-scale metabolic model of Anaerobacillus macyae DSM 16346: subsystems with one or two reactions
The model file names no subsystems; reactions are grouped by the subsystem or pathway that their identifiers have in BiGG, VMH, KEGG or MetaCyc, so a group may be only a fragment of its pathway.

- ATP + 2 H+ + 2-Dehydro-D-gluconate → ADP + 6-Phospho-2-dehydro-D-gluconate in the cytosol. Dehydrogluconokinase (EC 2.7.1.13), encoded by PQ475_RS19120 [WP_048311562_1].
- Nicotinamide adenine dinucleotide phosphate - reduced + 6-Phospho-2-dehydro-D-gluconate ⇌ 6-Phospho-D-gluconate + 2 H+ + Nicotinamide adenine dinucleotide phosphate in the cytosol. Phosphogluconate 2 dehydrogenase (EC 1.1.1.43), encoded by PQ475_RS19215 [WP_048311548_1].
Subsystem: Glycolysis

- 2-Oxoglutarate + H+ + Isochorismate → 2-Succinyl-6-hydroxy-2,4-cyclohexadiene-1-carboxylate + CO2 + Pyruvate in the cytosol. 2 succinyl 6 hydroxy 2 4 cyclohexadiene 1 carboxylate synthase (EC 2.2.1.9, 2.5.1.64, 4.1.1.71), encoded by menD [WP_048312191_1].
Subsystem: Ubiquinone and other terpenoid-quinone biosynthesis

- Coenzyme A + 3-Oxoadipyl-CoA → Acetyl-CoA + Succinyl-CoA in the cytosol. 3-oxoadipyl-CoA thiolase (EC 2.3.1.174), encoded by PQ475_RS12775 [WP_048309152_1] or PQ475_RS11750 [WP_048309335_1] or PQ475_RS11225 [WP_048309451_1].
Subsystem: Benzoate degradation

- 5-Carboxymethyl-2-hydroxymuconate → 5-Carboxy-2-oxohept-3-enedioate in the cytosol. 5 carboxymethyl 2 hydroxymuconate delta isomerase (EC 5.3.3.10), no gene assigned.
- 2-Hydroxyhepta-2-4-dienedioate ⇌ 2-Oxohept-3-ene-1,7-dioate in the cytosol. 2-hydroxyhepta-2,4-diene-1,7-dioate isomerase, encoded by PQ475_RS07570 [WP_048310122_1].
Subsystem: Tyrosine metabolism

- (S)-2-Acetolactate + H+ → CO2 + R Acetoin in the cytosol. Acetolactate decarboxylase (EC 4.1.1.5), no gene assigned.
Subsystem: Carbohydrate Metabolism

- Acyl carrier protein + H2O → Apoprotein + H+ + Pantetheine 4'-phosphate in the cytosol. [acyl-carrier-protein] phosphodiesterase (EC 3.1.4.14), encoded by PQ475_RS13665 [WP_048309000_1].
Subsystem: Vitamins & Cofactor Biosynthesis

- ATP + Coenzyme A + Propionate (n-C3:0) → AMP + Propanoyl-CoA + Diphosphate in the cytosol. Acetyl-CoA synthase (propionate) (EC 6.2.1.17), encoded by acsA [WP_048312301_1].
- ATP + Bicarbonate + Propanoyl-CoA → ADP + H+ + (S)-Methylmalonyl-CoA + Phosphate in the cytosol. Propionyl-CoA carboxylase (EC 6.4.1.3), encoded by PQ475_RS13720 [WP_048308989_1] or PQ475_RS08650 [WP_048309903_1] or (PQ475_RS13720 [WP_048308989_1] and PQ475_RS08645 [WP_048309904_1]).
Subsystem: Propanoate metabolism

- Coenzyme A + Nicotinamide adenine dinucleotide + R Acetoin → Acetaldehyde + Acetyl-CoA + H+ + Nicotinamide adenine dinucleotide - reduced in the cytosol. Acetoin dehydrogenase, encoded by PQ475_RS16065 [WP_048312296_1] and PQ475_RS16060 [WP_048312297_1] and PQ475_RS16055 [WP_048312299_1].
Subsystem: Alternate Carbon, Butanediol Metabolism

- Acetyl phosphate + H2O → Acetate + H+ + Phosphate in the cytosol. Acylphosphatase (2) (EC 3.6.1.7), encoded by WP_053216288.1.
Subsystem: Pyruvate Met

- 5-amino-1-(5-phospho-D-ribosyl)imidazole + ATP + CO2 + H2O → 5-amino-1-(5-phospho-D-ribosyl)imidazole-4-carboxylate + ADP + 2 H+ + Phosphate in the cytosol. Phosphoribosylaminoimidazole carboxylase  ATP dependent, encoded by purE [WP_048313446_1] and purK [WP_048313447_1].
Subsystem: Purine metabolism (De novo)

- L-Alanine + H2O + Nicotinamide adenine dinucleotide → H+ + Nicotinamide adenine dinucleotide - reduced + Ammonium + Pyruvate in the cytosol. L-alanine dehydrogenase (EC 1.4.1.1), encoded by ald [WP_048312337_1].
- N2-Acetyl-L-ornithine + L-Glutamate ⇌ N-Acetyl-L-glutamate + Ornithine in the cytosol. Ornithine transacetylase (EC 2.3.1.35), encoded by PQ475_RS07260 [WP_048310165_1] or WP_048310836.1.
Subsystem: Amino Acid Metabolism

- 2-Oxoglutarate + D-Alanine ⇌ D-Glutamate + Pyruvate in the cytosol. D-alanine transaminase (EC 2.6.1.21), encoded by dat [WP_048309672_1].
Subsystem: Stickland Reaction

- Formaldehyde + H2O + Nicotinamide adenine dinucleotide → Formate + 2 H+ + Nicotinamide adenine dinucleotide - reduced in the cytosol. Aldehyde dehydrogenase  formaldehyde  NAD (EC 1.2.1.46), encoded by PQ475_RS20990 [WP_048311259_1] or PQ475_RS02950 [WP_048313230_1].
Subsystem: Redox Metabolism

- Adenosine 5'-phosphosulfate + Reduced thioredoxin → AMP + 2 H+ + Sulfite + Oxidized thioredoxin in the cytosol. Adenosine 5'-phosphosulfate reductase; (EC 1.8.4.10), encoded by PQ475_RS14385 [WP_084006349_1].
Subsystem: Sulfur metabolism

- ATP [cytosol] + H2O [cytosol] + L-Arginine [extracellular space] → ADP [cytosol] + L-Arginine [cytosol] + H+ [cytosol] + Phosphate [cytosol]. L-arginine transport via ABC system (EC 3.6.3.21), encoded by PQ475_RS13760 [WP_048308982_1] and PQ475_RS13755 [WP_048308983_1] and PQ475_RS13750 [WP_048308984_1].
Subsystem: ATP-driven transport

- Betaine aldehyde + H2O + Nicotinamide adenine dinucleotide → Glycine betaine + 2 H+ + Nicotinamide adenine dinucleotide - reduced in the cytosol. Betaine-aldehyde dehydrogenase (EC 1.2.1.8), encoded by PQ475_RS21480 [WP_048311171_1] or betB [WP_048312103_1].
- Glycine + H+ + Lipoylprotein → CO2 + S Aminomethyldihydrolipoylprotein in the cytosol. Glycine-cleavage complex (EC 1.4.4.2), encoded by gcvPA [WP_048308933_1] and gcvPB [WP_048308934_1].
Subsystem: Glycine, serine and threonine metabolism

- Betaine aldehyde + H2O + Nicotinamide adenine dinucleotide phosphate → Glycine betaine + 2 H+ + Nicotinamide adenine dinucleotide phosphate - reduced in the cytosol. Betaine-aldehyde dehydrogenase (EC 1.2.1.8), encoded by PQ475_RS21480 [WP_048311171_1] or betB [WP_048312103_1].
- H2O + Choline sulfate → Choline + H+ + Sulfate in the cytosol. CHOLINE-SULFATASE-RXN (EC 3.1.6.6), encoded by PQ475_RS05300 [WP_048310498_1].
Subsystem: Alternate Carbon and Nitrogen source, Amines and Polyamines Metabolism

- Phosphate + Cellobiose ⇌ D-Glucose 1-phosphate + D-Glucose in the cytosol. Cellobiose phosphorylase (EC 2.4.1.20), encoded by WP_084006624.1.
Subsystem: Cellulose Metabolism

- Choline + Nicotinamide adenine dinucleotide → Betaine aldehyde + H+ + Nicotinamide adenine dinucleotide - reduced in the cytosol. Choline dehydrogenase (EC 1.1.1.1), encoded by PQ475_RS18805 [WP_048311623_1] or betA [WP_048312105_1].
- D-Alanine + H2O + O2 → Hydrogen peroxide + Ammonium + Pyruvate in the cytosol. D amino acid oxidase (EC 1.4.3.3), encoded by thiO [WP_048308910_1].
Subsystem: Other Amino Acid Metabolism

- Choline + Flavin adenine dinucleotide oxidized → Betaine aldehyde + Flavin adenine dinucleotide reduced in the cytosol. Choline dehydrogenase  FAD dependent (EC 1.1.99.1), encoded by PQ475_RS18805 [WP_048311623_1].
Subsystem: Other function

- ATP [cytosol] + H2O [cytosol] + Choline sulfate [periplasm] → ADP [cytosol] + H+ [cytosol] + Phosphate [cytosol] + Choline sulfate [cytosol]. Choline sulfate ABC transporter, encoded by PQ475_RS05475 [WP_048310468_1] and PQ475_RS05470 [WP_048310469_1] and WP_084006505.1.
Subsystem: Transport, ABC system

- 2-Dehydro-3-deoxy-D-gluconate [extracellular space] + H+ [extracellular space] ⇌ 2-Dehydro-3-deoxy-D-gluconate [cytosol] + H+ [cytosol]. 2-dehydro-3-deoxy-D-gluconate transport via proton symport, reversible, no gene assigned.
Subsystem: Secondary transporters

- Dihydroneopterin → Glycolaldehyde + 2 Amino 4 hydroxy 6 hydroxymethyl 7 8 dihydropteridine in the cytosol. Dihydroneopterin aldolase, encoded by folB [WP_048313411_1].
Subsystem: Folate biosynthesis

- GTP + 3 H2O → Formate + 2 H+ + Diphosphate + 2 5 Diamino 6 hydroxy 4 5 phosphoribosylamino pyrimidine in the cytosol. GTP cyclohydrolase II, encoded by PQ475_RS12625 [WP_048309181_1].
- H+ + H2O + 2 5 Diamino 6 hydroxy 4 5 phosphoribosylamino pyrimidine → 5-Amino-6-(5'-phosphoribosylamino)uracil + Ammonium in the cytosol. Diaminohydroxyphosphoribosylaminopyrimidine deaminase, encoded by ribD [WP_048309179_1] or WP_053216103.1.
Subsystem: Riboflavin metabolism

- D-Fructose 1-phosphate ⇌ Dihydroxyacetone phosphate + D-Glyceraldehyde in the cytosol. D Fructose 1 phosphate D glyceraldehyde 3 phosphate lyase (EC 4.1.2.13), encoded by PQ475_RS11320 [WP_048309434_1] or fba [WP_048311341_1].
Subsystem: Fructose and mannose metabolism

- Formate + Nicotinamide adenine dinucleotide → CO2 + Nicotinamide adenine dinucleotide - reduced in the cytosol. Formate dehydrogenase (EC 1.2.1.2), encoded by WP_048310959.1 and fdhF [WP_048311643_1].
Subsystem: Methane metabolism

- CO2 + H+ + Ferredoxin (reduced form 4:2) → Formate + Ferredoxin (oxidized form 4:2) in the cytosol. Formate Dehydrogenase(Ferredoxin dependent), encoded by PQ475_RS21465 [WP_048311174_1].
- H+ + 5,10-Methylenetetrahydrofolate + 2 Nicotinamide adenine dinucleotide - reduced + Ferredoxin (oxidized form 4:2) ⇌ 5-Methyltetrahydrofolate + 2 Nicotinamide adenine dinucleotide + Ferredoxin (reduced form 4:2) in the cytosol. 5,10-methylenetetrahydrofolate reductase (Ferredoxin) Electron bifurcating, no gene assigned.
Subsystem: Wood Ljungadhl Pathway

- 2 Fe3+ [extracellular space] + Ubiquinol [cytosol] → 2 Fe2+ [extracellular space] + 2 H+ [extracellular space] + Ubiquinone [cytosol]. Quinon:iron(III) oxidoreductase, no gene assigned.
- 2 H2 + Nicotinamide adenine dinucleotide phosphate + Ferredoxin (oxidized form 4:2) ⇌ 3 H+ + Nicotinamide adenine dinucleotide phosphate - reduced + Ferredoxin (reduced form 4:2) in the cytosol. Ferredoxin NADPH linked hydrogenase, no gene assigned.
Subsystem: Energy Metabolism

- Nicotinamide adenine dinucleotide phosphate + Reduced ferredoxin ⇌ H+ + Nicotinamide adenine dinucleotide phosphate - reduced + Oxidized ferredoxin in the cytosol. FRDO (EC 1.18.1.2), no gene assigned.
Subsystem: Respiratory chain

- 5,6,7,8-Tetrahydrofolate + S Aminomethyldihydrolipoylprotein → 5,10-Methylenetetrahydrofolate + Ammonium + Dihydrolipolprotein in the cytosol. Glycine cleavage complex (EC 2.1.2.10), encoded by gcvT [WP_048308931_1] or (gcvT [WP_048308931_1] and gcvH [WP_048311916_1]).
Subsystem: One carbon pool by folate

- 2 Reduced glutathione + Hydrogen peroxide → Oxidized glutathione + 2 H2O in the cytosol. Glutathione peridoxase (EC 1.11.1.9), encoded by PQ475_RS21075 [WP_048311244_1].
Subsystem: Glutathione metabolism

- L-Homoserine + Nicotinamide adenine dinucleotide ⇌ L-Aspartate 4-semialdehyde + H+ + Nicotinamide adenine dinucleotide - reduced in the cytosol. HSDx (EC 1.1.1.3), encoded by WP_048312914.1.
Subsystem: Glycine, serine, alanine, and threonine metabolism

- Isocitrate + Nicotinamide adenine dinucleotide ⇌ 2-Oxoglutarate + CO2 + Nicotinamide adenine dinucleotide - reduced in the cytosol. Isocitrate dehydrogenase (NAD) (EC 1.1.1.41), encoded by PQ475_RS03635 [WP_048313258_1].
Subsystem: Citrate cycle (TCA cycle)

- Acetyl-CoA + 20 H+ + 7 Malonyl-CoA + 14 Nicotinamide adenine dinucleotide phosphate - reduced → 7 CO2 + 8 Coenzyme A + 6 H2O + Hexadecanoate (n-C16:0) + 14 Nicotinamide adenine dinucleotide phosphate in the cytosol. B-ketoacyl synthetase (palmitate, n-C16:0) (EC 2.3.1.85), encoded by fabL [WP_048309134_1] and PQ475_RS12585 [WP_048309186_1] and fabG [WP_048309825_1] and fabD [WP_048309826_1] and fabF [WP_048310061_1] and fabZ [WP_048311393_1].
Subsystem: Fatty acid elongation

- Potassium [cytosol] + H+ [extracellular space] → H+ [cytosol] + Potassium [extracellular space]. Potassium transport out via proton antiport, encoded by PQ475_RS09770 [WP_048309694_1] or PQ475_RS14775 [WP_048312732_1] or PQ475_RS14765 [WP_048312735_1] or PQ475_RS14760 [WP_048312737_1] or PQ475_RS14755 [WP_048312738_1] or WP_084006617.1.
Subsystem: Channel-type facilitator

- 14 H2O + Laminarin (n=30 repeat units, beta -1,3 glc) → 15 Laminaribiose in the extracellular space. Laminarinase (extracellular), encoded by PQ475_RS19465 [WP_053216171_1].
Subsystem: Laminarine Metabolism

- H2O + Maltose → 2 D-Glucose in the cytosol. Alpha glucosidase (EC 3.2.1.20), encoded by PQ475_RS21405 [WP_048311184_1] or PQ475_RS03205 [WP_048313179_1].
Subsystem: Starch and sucrose metabolism

- Coenzyme A + Nicotinamide adenine dinucleotide + Propanal ⇌ H+ + Nicotinamide adenine dinucleotide - reduced + Propanoyl-CoA in the cytosol. Methylmalonate-semialdehyde dehydrogenase (propanol) (EC 1.2.1.87), encoded by PQ475_RS05685 [WP_048310430_1].
Subsystem: 1 2 Propanediol Catabolism

- Coenzyme A + Malonate semialdehyde + Nicotinamide adenine dinucleotide → Acetyl-CoA + CO2 + Nicotinamide adenine dinucleotide - reduced in the cytosol. Methylmalonate-semialdehyde dehydrogenase (malonic semialdehyde) (EC 1.2.1.27), encoded by PQ475_RS05685 [WP_048310430_1].
Subsystem: Inositol Metabolism

- ATP + DIDP → ADP + DITP in the cytosol. Nucleoside-diphosphate kinase (ATP dIDP) (EC 2.7.4.6), encoded by ndk [WP_048309237_1].
- ATP + H+ + Sulfate → Adenosine 5'-phosphosulfate + Diphosphate in the cytosol. Sulfate adenylyltransferase (EC 2.7.7.4), encoded by sat [WP_048308875_1] or sat [WP_048312840_1].
Subsystem: Nucleotides

- H+ + Ammonia ⇌ Ammonium in the cytosol. Ammomnium proton dissociation, spontaneous (no gene).
Subsystem: Other

- ATP + H2O → ADP + H+ + Phosphate in the cytosol. Nucleoside-triphosphatase (ATP) (EC 3.6.4.9), encoded by rsgA [WP_048309839_1] or dnaK [WP_048312772_1] or ftsH [WP_048313405_1].
- ATP + H2O → ADP + H+ + Phosphate in the cytosol. ATP maintenance requirement (EC 3.6.1.15, 3.6.1.3, 3.6.1.5), spontaneous (no gene).
Subsystem: Biomass and maintenance functions

- H+ + Pyruvate + Lipoamide → CO2 + S-Acetyldihydrolipoamide in the cytosol. Pyruvate dehydrogenase (lipoamide) (EC 1.2.4.1), no gene assigned.
- Coenzyme A + S-Acetyldihydrolipoamide ⇌ Acetyl-CoA + Dihydrolipoamide in the cytosol. Pyruvate dehydrogenase (dihydrolipoamide) reversible (EC 2.3.1.12), no gene assigned.
Subsystem: Gluconeogenesis

- 399 H2O + Pullulan (n=1200 repeat units, alpha-1,4 and alph-1,6 bounds) → 400 Maltotriose in the extracellular space. Pullulane hydrolysis by alpha-1,6 pullulanase and ?, encoded by pulA [WP_053216219_1].
Subsystem: Starch metabolism

- O2 + Pyridoxine → Hydrogen peroxide + Pyridoxal in the cytosol. Pyridoxine oxidase (EC 1.4.3.5), encoded by PQ475_RS01310 [WP_048312995_1].
Subsystem: Vitamin B6 metabolism

- H2O + Raffinose → D-Fructose + Melibiose in the cytosol. Raffinose hydrolyzing enzyme (EC 3.2.1.26), encoded by PQ475_RS21360 [WP_048311194_1].
Subsystem: Raffinose Metabolism

- H2O + Raffinose → D-Fructose + Melibiose in the periplasm. Raffinose hydrolase (EC 3.2.1.26), no gene assigned.
Subsystem: Alternate Carbon source

- H+ + Nicotinamide adenine dinucleotide phosphate - reduced + Succinyl-CoA ⇌ Coenzyme A + Nicotinamide adenine dinucleotide phosphate + Succinic semialdehyde in the cytosol. Succinyl-coA reductase (NADPH) (EC 1.2.1.76), encoded by PQ475_RS07575 [WP_048310121_1].
Subsystem: Oxidoreduction of electron transfer metabolites

- ATP [cytosol] + H2O [cytosol] + Succinate [extracellular space] → ADP [cytosol] + H+ [cytosol] + Phosphate [cytosol] + Succinate [cytosol]. Succinate transport via ABC system, encoded by PQ475_RS16750 [WP_048312121_1].
Subsystem: SUCC transport

- Succinate [cytosol] + Fumarate [extracellular space] ⇌ Fumarate [cytosol] + Succinate [extracellular space]. Succinate:fumarate antiporter, no gene assigned.
Subsystem: FUM transport

- DTDP-L-rhamnose + Nicotinamide adenine dinucleotide phosphate ⇌ DTDP-4-dehydro-6-deoxy-L-mannose + H+ + Nicotinamide adenine dinucleotide phosphate - reduced in the cytosol. DTDP-4-dehydrorhamnose reductase (EC 1.1.1.133), encoded by WP_053216160.1.
Subsystem: Lipopolysaccharide biosynthesis

- Hydrogen peroxide + Reduced thioredoxin → 2 H2O + Oxidized thioredoxin in the cytosol. Hydrogen peroxide reductase (thioredoxin) (EC 1.11.1.16), encoded by (PQ475_RS10805 [WP_048309519_1] and PQ475_RS08255 [WP_048309981_1]) or (PQ475_RS08255 [WP_048309981_1] and PQ475_RS16125 [WP_048312282_1]) or (trxA [WP_048310348_1] and bcp [WP_048313650_1]) or (trxA [WP_048312467_1] and bcp [WP_048313650_1]).
Subsystem: Cofactor and Prosthetic Group Metabolism

- H2O + Thiamin → 4-Amino-5-hydroxymethyl-2-methylpyrimidine + 4-Methyl-5-(2-hydroxyethyl)-thiazole + H+ in the cytosol. Thiaminase (EC 3.5.99.2), encoded by tenA [WP_048310104_1].
Subsystem: Thiamine metabolism

- 2-Oxoglutarate + L-Tryptophan ⇌ L-Glutamate + Indolepyruvate in the cytosol. Tryptophan transaminase (EC 2.6.1.27), encoded by PQ475_RS02535 [WP_048313638_1].
Subsystem: Tryptophan metabolism

- H2O + UDP-N-acetyl-D-glucosamine → N-Acetyl-D-mannosamine + H+ + UDP in the cytosol. UDP-N-acetyl-D-glucosamine 2-epimerase (Hydrolysis) (EC 5.1.3.7), encoded by wecB [WP_048310013_1] or wecB [WP_048311664_1].
Subsystem: Aminosugar metabolism

- 2 H+ + H2O + Urea → CO2 + 2 Ammonium in the cytosol. Urease (EC 3.5.1.5), encoded by (PQ475_RS01650 [WP_048313435_1] and PQ475_RS01655 [WP_048313436_1] and ureC [WP_048313437_1]) or (PQ475_RS01650 [WP_048313435_1] and PQ475_RS01655 [WP_048313436_1] and ureC [WP_048313437_1] and PQ475_RS01665 [WP_048313438_1] and PQ475_RS01670 [WP_048313439_1] and ureG [WP_048313440_1] and PQ475_RS01680 [WP_048313441_1]).
Subsystem: UREA CYCLE